Marvinbryantia formatexigens I-52, DSM 14469 (opencobra/cobratoolbox): Glycolysis/gluconeogenesis
Organism: Marvinbryantia formatexigens
32 reactions and 32 genes.

1. 6-phospho-beta-glucosidase, EC 3.2.1.86
   Water + Salicin 6-phosphate => 2-(Hydroxymethyl)phenol + D-Glucose 6-phosphate  (cytosol)
   Genes: 478749.5.peg.1722

2. alpha-D-Glucose 6-phosphate ketol-isomerase, EC 5.1.3.15, 5.3.1.9
   D-Glucose 6-phosphate <=> beta-D-glucose 6-phosphate  (cytosol)
   Genes: 478749.5.peg.38

3. beta-D-Glucose 6-phosphate ketol-isomerase, EC 5.3.1.9
   beta-D-glucose 6-phosphate <=> D-Fructose 6-phosphate  (cytosol)
   Genes: 478749.5.peg.38

4. Phosphofructokinase, EC 2.7.1.11
   ATP + D-Fructose 6-phosphate => ADP + D-Fructose 1,6-bisphosphate + proton  (cytosol)
   Genes: 478749.5.peg.1572 or 478749.5.peg.4056

5. Fructose-Bisphosphate Aldolase, EC 4.1.2.13
   D-Fructose 1,6-bisphosphate <=> Dihydroxyacetone phosphate + Glyceraldehyde 3-phosphate  (cytosol)
   Genes: 478749.5.peg.2466 or 478749.5.peg.704

6. Triose-Phosphate Isomerase, EC 5.3.1.1
   Dihydroxyacetone phosphate <=> Glyceraldehyde 3-phosphate  (cytosol)
   Genes: 478749.5.peg.2468 or 478749.5.peg.3321

7. Glyceraldehyde-3-Phosphate Dehydrogenase, EC 1.2.1.12, 1.2.1.59
   Glyceraldehyde 3-phosphate + Nicotinamide adenine dinucleotide + hydrogenphosphate <=> 3-Phospho-D-glyceroyl phosphate + proton + Nicotinamide adenine dinucleotide - reduced  (cytosol)
   Genes: 478749.5.peg.3319

8. Phosphoglycerate Kinase, EC 2.7.2.3
   3-Phospho-D-glycerate + ATP <=> 3-Phospho-D-glyceroyl phosphate + ADP  (cytosol)
   Genes: 478749.5.peg.3320

9. Pyrophosphate--fructose 6-phosphate 1-phosphotransferase, beta subunit (EC 2.7.1.90)
   D-Fructose 6-phosphate + Diphosphate => D-Fructose 1,6-bisphosphate + proton + hydrogenphosphate  (cytosol)
   Genes: 478749.5.peg.2467 or 478749.5.peg.2536

10. Glucose-6-Phosphate Isomerase, EC 5.3.1.9
   D-Glucose 6-phosphate <=> D-Fructose 6-phosphate  (cytosol)
   Genes: 478749.5.peg.38

11. phosphoglucomutase
   beta D-Glucose 1-phosphate <=> beta-D-glucose 6-phosphate  (cytosol)
   Genes: 478749.5.peg.2708

12. Phosphoglucomutase, EC 5.4.2.2, 5.4.2.5, 5.4.2.8
   D-Glucose 1-phosphate <=> D-Glucose 6-phosphate  (cytosol)

13. Salicin 6 phosphate glucohydrolase
   Water + Salicin 6-phosphate => 2-(Hydroxymethyl)phenol + beta-D-glucose 6-phosphate  (cytosol)
   Genes: 478749.5.peg.1722

14. Arbutin 6-phosphate glucohydrolase, EC 3.2.1.86
   Arbutin 6-phosphate + Water => D-Glucose 6-phosphate + Hydroquinone  (cytosol)
   Genes: 478749.5.peg.1722

15. Arbutin 6-phosphate glucohydrolase
   Arbutin 6-phosphate + Water => beta-D-glucose 6-phosphate + Hydroquinone  (cytosol)
   Genes: 478749.5.peg.1722

16. alcohol dehydrogenase (ethanol), EC 1.1.1.1, 1.1.1.71
   ethanol + Nicotinamide adenine dinucleotide <=> acetaldehyde + proton + Nicotinamide adenine dinucleotide - reduced  (cytosol)
   Genes: (478749.5.peg.1240 and 478749.5.peg.1463) or 478749.5.peg.1940 or 478749.5.peg.3637

17. Aldehyde Dehydrogenase (Acetaldehyde, NAD), EC 1.2.1.3, 1.2.1.5
   acetaldehyde + Water + Nicotinamide adenine dinucleotide => acetate + 2 proton + Nicotinamide adenine dinucleotide - reduced  (cytosol)
   Genes: 478749.5.peg.1239

18. 6-phospho-beta-glucosidase
   6-Phospho-beta-D-glucosyl-(1,4)-D-glucose + Water => D-Glucose 6-phosphate + D-glucose  (cytosol)
   Genes: 478749.5.peg.1722

19. aldose 1-epimerase (glucose), reversible
   beta D-glucose <=> D-glucose  (cytosol)
   Genes: 478749.5.peg.3236

20. Hexokinase (D-Glucose:ATP), EC 2.7.1.1, 2.7.1.2
   ATP + D-glucose => ADP + D-Glucose 6-phosphate + proton  (cytosol)
   Genes: 478749.5.peg.1508 or 478749.5.peg.2592

21. Enolase, EC 4.2.1.11
   D-Glycerate 2-phosphate <=> Water + Phosphoenolpyruvate  (cytosol)
   Genes: 478749.5.peg.2517 or 478749.5.peg.3171

22. Pyruvate Kinase, EC 2.7.1.40
   ADP + proton + Phosphoenolpyruvate => ATP + pyruvate  (cytosol)
   Genes: 478749.5.peg.3692

23. L-Lactate Dehydrogenase, EC 1.1.1.27
   (S)-lactate + Nicotinamide adenine dinucleotide <=> proton + Nicotinamide adenine dinucleotide - reduced + pyruvate  (cytosol)
   Genes: 478749.5.peg.1191

24. pyruvate dehydrogenase (lipoamide), EC 1.2.4.1
   proton + lipoamide + pyruvate => S-Acetyldihydrolipoamide + carbon dioxide  (cytosol)

25. pyruvate dehydrogenase (dihydrolipoamide) reversible, EC 2.3.1.12, 2.3.1.168
   S-Acetyldihydrolipoamide + Coenzyme A <=> Acetyl-CoA + dihydrolipoamide  (cytosol)

26. pyruvate dehydrogenase (dihydrolipoamide dehydrogenase)
   dihydrolipoamide + Nicotinamide adenine dinucleotide => proton + lipoamide + Nicotinamide adenine dinucleotide - reduced  (cytosol)

27. Pyruvate,phosphate dikinase., EC 2.7.9.1
   ATP + hydrogenphosphate + pyruvate => AMP + proton + Phosphoenolpyruvate + Diphosphate  (cytosol)
   Genes: 478749.5.peg.2709

28. fructose-1-phosphate kinase, EC 2.7.1.56
   ATP + D-Fructose 1-phosphate => ADP + D-Fructose 1,6-bisphosphate + proton  (cytosol)
   Genes: 478749.5.peg.934

29. glucose-1-phosphate adenylyltransferase, EC 2.7.7.27
   ATP + D-Glucose 1-phosphate + proton => ADP alpha-D-glucoside(2-) + Diphosphate  (cytosol)
   Genes: (478749.5.peg.257 and 478749.5.peg.258 and 478749.5.peg.4169) or (478749.5.peg.4169 and 478749.5.peg.4170)

30. ATPD-glucose 6-phosphotransferase
   ATP + beta D-glucose => ADP + beta-D-glucose 6-phosphate + proton  (cytosol)
   Genes: 478749.5.peg.2592

31. Phosphofructokinase, EC 2.7.1.11, 2.7.1.144, 2.7.1.56
   ATP + D-Tagatose 6-phosphate => ADP + proton + D-Tagatose 1,6-biphosphate  (cytosol)
   Genes: 478749.5.peg.1572 or (478749.5.peg.2467 and 478749.5.peg.934) or 478749.5.peg.2536 or 478749.5.peg.4056

32. Phosphoglycerate Mutase, EC 5.4.2.1, 5.4.2.11, 5.4.2.12
   D-Glycerate 2-phosphate <=> 3-Phospho-D-glycerate  (cytosol)
   Genes: 478749.5.peg.3174

Genes: 478749.5.peg.1722, 478749.5.peg.1240, 478749.5.peg.1463, 478749.5.peg.1940, 478749.5.peg.3637, 478749.5.peg.1239, 478749.5.peg.2517, 478749.5.peg.3171, 478749.5.peg.2466, 478749.5.peg.704, 478749.5.peg.934, 478749.5.peg.38, 478749.5.peg.3236, 478749.5.peg.3319, 478749.5.peg.257, 478749.5.peg.258, 478749.5.peg.4169, 478749.5.peg.4170, 478749.5.peg.1508, 478749.5.peg.2592, 478749.5.peg.1191, 478749.5.peg.1572, 478749.5.peg.4056, 478749.5.peg.2467, 478749.5.peg.2536, 478749.5.peg.3320, 478749.5.peg.3174, 478749.5.peg.2708, 478749.5.peg.2709, 478749.5.peg.3692, 478749.5.peg.2468, 478749.5.peg.3321